Andres (Talon-Jost/SynCom): trehalose degradation I (low osmolarity)
Organism: an organism or community that the file does not name
5 reactions and 3 genes.

1. alpha,alpha-Trehalose-6-phosphate phosphoglucohydrolase (rxn00606_c0), EC 3.2.1.93
   H2O + Trehalose 6-phosphate -> D-Glucose + D-glucose-6-phosphate  (cytosol)
   Genes: gnl_DSMZ_unitig_0_quiver_consensus_3754364_3752676 or gnl_DSMZ_unitig_0_quiver_consensus_5704563_5702950

2. ATP:D-glucose 6-phosphotransferase (rxn00216_c0), EC 2.7.1.1, 2.7.1.2
   D-Glucose + ATP -> H+ + ADP + D-glucose-6-phosphate  (cytosol)
   Genes: gnl_DSMZ_unitig_0_quiver_consensus_5282915_5281983

3. R06113 (rxn15074_c0), EC 3.2.1.93
   H2O + Trehalose 6-phosphate -> beta-D-Glucose + beta-D-Glucose 6-phosphate  (cytosol)
   Genes: gnl_DSMZ_unitig_0_quiver_consensus_3754364_3752676 or gnl_DSMZ_unitig_0_quiver_consensus_5704563_5702950

4. ATP:beta-D-glucose 6-phosphotransferase (rxn01169_c0), EC 2.7.1.1, 2.7.1.2
   beta-D-Glucose + ATP -> H+ + ADP + beta-D-Glucose 6-phosphate  (cytosol)
   Genes: gnl_DSMZ_unitig_0_quiver_consensus_5282915_5281983

5. ATP:alpha-D-glucose 6-phosphotransferase (rxn15249_c0), EC 2.7.1.1, 2.7.1.2
   ATP + ALPHA-D-GLUCOSE -> H+ + ADP + 6-O-phosphonato-alpha-D-glucopyranose  (cytosol)
   Genes: gnl_DSMZ_unitig_0_quiver_consensus_5282915_5281983